# Cardiolipin Biosynthesis CL(18:2(9Z,12Z)/16:0/22:6(4Z,7Z,10Z,13Z,16Z,19Z)/22:6(4Z,7Z,10Z,13Z,16Z,19Z)) (SMP0094760, PW095781)

Organism: Rattus norvegicus
Category: Metabolic

## Description
Cardiolipin (CL) is an important component of the inner mitochondrial membrane where it constitutes about 20% of the total lipid composition. It is essential for the optimal function of numerous enzymes that are involved in mitochondrial energy metabolism (Wikipedia). Cardiolipin biosynthesis occurs mainly in the mitochondria, but there also exists an alternative synthesis route for CDP-diacylglycerol that takes place in the endoplasmic reticulum. This second route may supplement this pathway. All membrane-localized enzymes are coloured dark green in the image. First, dihydroxyacetone phosphate (or glycerone phosphate) from glycolysis is used by the cytosolic enzyme glycerol-3-phosphate dehydrogenase [NAD(+)] to synthesize sn-glycerol 3-phosphate. Second, the mitochondrial outer membrane enzyme glycerol-3-phosphate acyltransferase esterifies an acyl-group to the sn-1 position of sn-glycerol 3-phosphate to form 1-acyl-sn-glycerol 3-phosphate (lysophosphatidic acid or LPA). Third, the enzyme 1-acyl-sn-glycerol-3-phosphate acyltransferase converts LPA into phosphatidic acid (PA or 1,2-diacyl-sn-glycerol 3-phosphate) by esterifying an acyl-group to the sn-2 position of the glycerol backbone. PA is then transferred to the inner mitochondrial membrane to continue cardiolipin synthesis. Fourth, magnesium-dependent phosphatidate cytidylyltransferase catalyzes the conversion of PA into CDP-diacylglycerol. Fifth, CDP-diacylglycerol--glycerol-3-phosphate 3-phosphatidyltransferase synthesizes phosphatidylglycerophosphate (PGP). Sixth, phosphatidylglycerophosphatase and protein-tyrosine phosphatase dephosphorylates PGP to form phosphatidylglycerol (PG). Last, cardiolipin synthase catalyzes the synthesis of cardiolipin by transferring a phosphatidyl group from a second CDP-diacylglycerol to PG. It requires a divalent metal cation cofactor.

## Steps
1. NADH + Dihydroxyacetone phosphate + Hydrogen Ion => NAD + Glycerol 3-phosphate; catalyst: Glycerol-3-phosphate dehydrogenase [NAD(+)], cytoplasmic (Gpd1l)
2. Linoleoyl-CoA + Glycerol 3-phosphate => Coenzyme A + LPA(18:2(9Z,12Z)/0:0); catalyst: Glycerol-3-phosphate acyltransferase 2, mitochondrial (Gpat2)
3. Palmityl-CoA + LPA(18:2(9Z,12Z)/0:0) => Coenzyme A + PA(18:2(9Z,12Z)/16:0); catalyst: 1-acylglycerol-3-phosphate O-acyltransferase 1
4. Transport: PA(18:2(9Z,12Z)/16:0) [Mitochondrial Outer Membrane] => PA(18:2(9Z,12Z)/16:0) [Mitochondrial Inner Membrane]
5. Cytidine triphosphate + PA(18:2(9Z,12Z)/16:0) => CDP-DG(18:2(9Z,12Z)/16:0) + Pyrophosphate; catalyst: Phosphatidate cytidylyltransferase (Cds2); EC 2.7.7.41
6. CDP-DG(18:2(9Z,12Z)/16:0) + Glycerol 3-phosphate => Cytidine monophosphate + PGP(18:2(9Z,12Z)/16:0); catalyst: CDP-diacylglycerol--glycerol-3-phosphate 3-phosphatidyltransferase (Pgs1); EC 2.7.8.5
7. Water + PGP(18:2(9Z,12Z)/16:0) => PG(18:2(9Z,12Z)/16:0) + Phosphate; catalyst: Phosphatidylglycerophosphatase and protein-tyrosine phosphatase 1 (Ptpmt1)
8. PG(18:2(9Z,12Z)/16:0) + CDP-DG(22:6(4Z,7Z,10Z,13Z,16Z,19Z)/22:6(4Z,7Z,10Z,13Z,16Z,19Z)) => Cytidine monophosphate + CL(18:2(9Z,12Z)/16:0/22:6(4Z,7Z,10Z,13Z,16Z,19Z)/22:6(4Z,7Z,10Z,13Z,16Z,19Z)); catalyst: Cardiolipin synthase (CMP-forming) (Crls1)

## Linked pathways
Glycolysis via Dihydroxyacetone phosphate

## Proteins
Phosphatidate cytidylyltransferase (Cds2, G3V8W2); Phosphatidylglycerophosphatase and protein-tyrosine phosphatase 1 (Ptpmt1, G3V7B6); CDP-diacylglycerol--glycerol-3-phosphate 3-phosphatidyltransferase (Pgs1, D4A5W8); Cardiolipin synthase (CMP-forming) (Crls1, Q5U2V5); Glycerol-3-phosphate dehydrogenase [NAD(+)] (Gpd1l, D3ZAP9); Glycerol-3-phosphate acyltransferase 2, mitochondrial (Gpat2, D3ZI76); 1-acylglycerol-3-phosphate O-acyltransferase 1

## Metabolites
CDP-DG(18:2(9Z,12Z)/16:0); CDP-DG(22:6(4Z,7Z,10Z,13Z,16Z,19Z)/22:6(4Z,7Z,10Z,13Z,16Z,19Z)); CL(18:2(9Z,12Z)/16:0/22:6(4Z,7Z,10Z,13Z,16Z,19Z)/22:6(4Z,7Z,10Z,13Z,16Z,19Z)); Coenzyme A; Cytidine monophosphate; Cytidine triphosphate; Dihydroxyacetone phosphate; Glycerol 3-phosphate; Hydrogen Ion; LPA(18:2(9Z,12Z)/0:0); Linoleoyl-CoA; NAD; NADH; PA(18:2(9Z,12Z)/16:0); PG(18:2(9Z,12Z)/16:0); PGP(18:2(9Z,12Z)/16:0); Palmityl-CoA; Phosphate; Pyrophosphate; Water